23_shewanella_colwelliana_gca_001735525 (hariszaf/metabolic_toy_model): Phenylalanine, tyrosine and tryptophan biosynthesis
Organism: an organism or community that the file does not name
19 reactions and 17 genes.
The model file names no subsystems; reactions are grouped by the subsystem or pathway that their identifiers have in BiGG, VMH, KEGG or MetaCyc, so a group may be only a fragment of its pathway.

reaction | equation | compartment | EC | gene rule | PMID
ATP:shikimate 3-phosphotransferase | ATP + Shikimate => ADP + H+ + 3-phosphoshikimate | cytosol | 2.7.1.71 | ENSB:2utyf7ZcImH30cp | -
Phosphoenolpyruvate:3-phosphoshikimate 5-O-(1-carboxyvinyl)-transferase | Phosphoenolpyruvate + 3-phosphoshikimate <=> Phosphate + 5-O--1-Carboxyvinyl-3-phosphoshikimate | cytosol | 2.5.1.19 | ENSB:kobQhrba40lMu6h or ENSB:rPFn2INCUzusJKl | -
5-O-(1-Carboxyvinyl)-3-phosphoshikimate phosphate-lyase (chorismate-forming) | 5-O--1-Carboxyvinyl-3-phosphoshikimate => Phosphate + Chorismate | cytosol | 4.2.3.5 | ENSB:NgZlLq8jaDwixEg | -
Chorismate pyruvate-lyase (amino-accepting) | L-Glutamine + Chorismate => Pyruvate + L-Glutamate + H+ + Anthranilate | cytosol | 4.1.3.27 | ENSB:EPVaVdt6ADoNCQ1 and ENSB:ea2YCkaWquwmvLI | -
N-(5-Phospho-D-ribosyl)anthranilate:pyrophosphate phosphoribosyl-transferase | Anthranilate + PRPP => PPi + H+ + N-5-phosphoribosyl-anthranilate | cytosol | 2.4.2.18 | ENSB:5-e3Ez6nNw7Oq_w | -
N-(5-Phospho-beta-D-ribosyl)anthranilate ketol-isomerase | N-5-phosphoribosyl-anthranilate <=> 1-(2-carboxyphenylamino)-1-deoxyribulose 5-phosphate | cytosol | 5.3.1.24 | ENSB:m0EcrGy_L-Wny2j | -
1-(2-Carboxyphenylamino)-1-deoxy-D-ribulose-5-phosphate carboxy-lyase(cyclizing) | H+ + 1-(2-carboxyphenylamino)-1-deoxyribulose 5-phosphate => H2O + CO2 + Indoleglycerol phosphate | cytosol | 4.1.1.48 | ENSB:m0EcrGy_L-Wny2j | -
(1S,2R)-1-C-(indol-3-yl)glycerol 3-phosphate D-glyceraldehyde-3-phosphate-lyase | Indoleglycerol phosphate <=> Glyceraldehyde3-phosphate + indol | cytosol | 4.1.2.8, 4.2.1.20 | ENSB:I_tbjsxSABVatCD and ENSB:hgqMsN1nxjdlEys | -
L-serine hydro-lyase (adding indole; L-tryptophan-forming) | L-Serine + indol => H2O + L-Tryptophan | cytosol | 4.2.1.122, 4.2.1.20 | ENSB:I_tbjsxSABVatCD and ENSB:hgqMsN1nxjdlEys | -
Chorismate pyruvatemutase | Chorismate => Prephenate | cytosol | 5.4.99.5 | ENSB:kobQhrba40lMu6h or ENSB:Gpv7PR4mjYkhyNK or ENSB:Gpv7PR4mjYkhyNK | -
Prephenate:NAD+ oxidoreductase(decarboxylating) | NAD + Prephenate => NADH + CO2 + p-hydroxyphenylpyruvate | cytosol | 1.3.1.12 | ENSB:kobQhrba40lMu6h or ENSB:rPFn2INCUzusJKl | -
Prephenate:NADP+ oxidoreductase(decarboxylating) | NADP + Prephenate => NADPH + CO2 + p-hydroxyphenylpyruvate | cytosol | 1.3.1.13 | ENSB:kobQhrba40lMu6h | -
prephenate hydro-lyase (decarboxylating; phenylpyruvate-forming) | H+ + Prephenate => H2O + CO2 + Phenylpyruvate | cytosol | 4.2.1.51, 4.2.1.91 | ENSB:kobQhrba40lMu6h or ENSB:Gpv7PR4mjYkhyNK or ENSB:Gpv7PR4mjYkhyNK | -
chorismate pyruvate-lyase (amino-accepting; anthranilate-forming) | NH3 + Chorismate => H2O + Pyruvate + H+ + Anthranilate | cytosol | 4.1.3.27 | ENSB:EPVaVdt6ADoNCQ1 and ENSB:ea2YCkaWquwmvLI | -
Shikimate:NADP+ 3-oxidoreductase | NADP + Shikimate <=> NADPH + H+ + 3-Dehydroshikimate | cytosol | 1.1.1.25, 1.1.1.282 | ENSB:JcY6K9PqAZ1YuQN | -
Phosphoenolpyruvate:D-erythrose-4-phosphate C-(1-carboxyvinyl)transferase (phosphate hydrolysing, 2-carboxy-2-oxoethyl-forming) | H2O + Phosphoenolpyruvate + D-Erythrose4-phosphate => Phosphate + DAHP | cytosol | 2.5.1.54, 4.1.2.15 | (ENSB:-5i7Hry_TFNdEB1 or ENSB:fxTankskDL0yx_N or ENSB:a-oUqQHJ9a_BP11) and ENSB:Gpv7PR4mjYkhyNK | -
2-Dehydro-3-deoxy-D-arabino-heptonate 7-phosphate phosphate-lyase (cyclyzing) | DAHP => Phosphate + 5-Dehydroquinate | cytosol | 4.2.3.4 | ENSB:PmsspzlG26IWQlW | -
3-Dehydroquinate hydro-lyase | 5-Dehydroquinate => H2O + 3-Dehydroshikimate | cytosol | 4.2.1.10 | ENSB:deshZ_jCCuLlPFE | -
L-arogenate:NAD+ oxidoreductase | NAD + Pretyrosine => NADH + CO2 + L-Tyrosine | cytosol | 1.3.1.43, 1.3.1.79 | ENSB:kobQhrba40lMu6h | -